2702.97 (emmamglass/Gardnerella_Pangenome): Transport
Organism: Gardnerella vaginalis
41 reactions.
The model file names no subsystems; reactions are grouped by the subsystem or pathway that their identifiers have in BiGG, VMH, KEGG or MetaCyc, so a group may be only a fragment of its pathway.

1. Squalene-2,3-epoxide endoplamic reticular transport (rxn09640_c)
   Squalene 2,3-oxide [extracellular] ⇌ Squalene 2,3-oxide [cytosol]

2. Ferric Iron Updtake (Oxidizing), Plasma Membrane (rxn34424_c)
   O2 [extracellular] + 4 H+ [extracellular] + 4 Fe2+ [extracellular] ⇌ 4 fe3 [cytosol] + 2 H2O [cytosol]

3. Trans-Rxnavi-26568.Ce (rxn05468_c)
   O2 [extracellular] ⇌ O2 [cytosol]

4. manganese (Mn+2) transport out via proton antiport (periplasm) (rxn08946_c)
   Mn2+ [extracellular] + H+ [extracellular] ⇌ Mn2+ [cytosol] + H+ [cytosol]

5. Manganese oxide reductase (rxn13724_c)
   2 H+ [extracellular] + methymenaquinol 7 [extracellular] + Manganese(IV) oxide [extracellular] ⇌ 2 H2O [cytosol] + Mn2+ [cytosol] + methylmenaquinone 7 [cytosol]

6. Tetrathionate Reductase (rxn13752_c)
   Tetrathionate [extracellular] + methymenaquinol 7 [extracellular] ⇌ methylmenaquinone 7 [cytosol] + 2 H2S2O3 [cytosol]

7. Co(III) Reductase: S. oneidensis (rxn13679_c)
   methymenaquinol 7 [extracellular] + 2 Co3+ [extracellular] ⇌ 2 H+ [cytosol] + 2 Co2+ [cytosol] + methylmenaquinone 7 [cytosol]

8. cobalt (Co+2) transport via diffusion (extracellular to periplasm) (rxn08241_c)
   Co2+ [extracellular] ⇌ Co2+ [cytosol]

9. rxn11318 (rxn11318_c)
   4MOP [extracellular] ⇌ 4MOP [cytosol]

10. Mitochondrial thiamine pyrophosphate carrier 1 (rxn13096_c)
   TPP [extracellular] ⇌ TPP [cytosol]

11. Glucose-1-phosphate transport via phosphate antiport (rxn05562_c)
   Glucose-1-phosphate [extracellular] + 2 Phosphate [extracellular] ⇌ 2 Phosphate [cytosol] + Glucose-1-phosphate [cytosol]

12. D-Glucose 1-phosphate transport via proton symport (rxn12582_c)
   H+ [extracellular] + Glucose-1-phosphate [extracellular] ⇌ H+ [cytosol] + Glucose-1-phosphate [cytosol]

13. Light_rxn_2 (rxn31585_c)
   3 ADP [cytosol] + 3 Phosphate [extracellular] + 14 H+ [extracellular] ⇌ 3 H2O [cytosol] + 3 ATP [cytosol] + 11 H+ [cytosol]

14. sodium proton antiporter (H:NA is 1.5) (rxn10179_c)
   2 Na+ [extracellular] + 3 H+ [extracellular] ⇌ 2 Na+ [cytosol] + 3 H+ [cytosol]

15. Cotransport of L-histidine and H+ (rxn44825_c)
   2 L-Histidine [extracellular] + 2 H+ [extracellular] ⇌ 2 H+ [cytosol] + 2 L-Histidine [cytosol]

16. rxn11327 (rxn11327_c)
   Histidine [extracellular] + H+ [extracellular] ⇌ H+ [cytosol] + L-Histidine [cytosol]

17. calcium (Ca+2) transport out via proton antiport (periplasm) (rxn08185_c), EC 2.A.19.-.-
   Ca2+ [extracellular] + H+ [extracellular] ⇌ Ca2+ [cytosol] + H+ [cytosol]

18. 3Mop Reversible Trasport (rxn11317_c)
   3MOP [extracellular] ⇌ 3MOP [cytosol]

19. Transport of dethiobiotin, mitochondrial (rxn13121_c)
   Dethiobiotin [extracellular] ⇌ Dethiobiotin [cytosol]

20. Intracellular_FADH2_transport (rxn31570_c)
   FADH2 [extracellular] ⇌ FADH2 [cytosol]

21. electrogenic potassium:proton antiport (rxn41398_c)
   2 H+ [extracellular] + K+ [extracellular] ⇌ K+ [cytosol] + 2 H+ [cytosol]

22. magnesium (Mg+2) transport in/out via proton antiport (periplasm) (rxn08921_c)
   2 H+ [extracellular] + Mg [extracellular] ⇌ 2 H+ [cytosol] + Mg [cytosol]

23. Cotransport of L-glycine and H+ (rxn42058_c)
   2 Glycine [extracellular] + 2 H+ [extracellular] ⇌ 2 Glycine [cytosol] + 2 H+ [cytosol]

24. L-Isoleucine Transport In Via Sodium Symport (rxn05241_c)
   L-Isoleucine [extracellular] + Na+ [extracellular] ⇌ L-Isoleucine [cytosol] + Na+ [cytosol]

25. Cotransport of L-methionine and H+ (rxn47471_c)
   2 L-Methionine [extracellular] + 2 H+ [extracellular] ⇌ 2 L-Methionine [cytosol] + 2 H+ [cytosol]

26. L-lysine transport via diffusion (extracellular to periplasm) (rxn08856_c)
   L-Lysine [extracellular] ⇌ L-Lysine [cytosol]

27. L-Valine Transport In Via Sodium Symport (rxn05242_c)
   L-Valine [extracellular] + Na+ [extracellular] ⇌ L-Valine [cytosol] + Na+ [cytosol]

28. L-threonine  via sodium symport (periplasm) (rxn09306_c)
   L-Threonine [extracellular] + Na+ [extracellular] ⇌ L-Threonine [cytosol] + Na+ [cytosol]

29. Cotransport of L-leucine and H+ (rxn46214_c)
   2 H+ [extracellular] + 2 L-Leucine [extracellular] ⇌ 2 H+ [cytosol] + 2 L-Leucine [cytosol]

30. Cotransport of L-phenylalanine and H+ (rxn40745_c)
   2 L-Phenylalanine [extracellular] + 2 H+ [extracellular] ⇌ 2 L-Phenylalanine [cytosol] + 2 H+ [cytosol]

31. Aspartate-glutamate transporter (rxn13231_c)
   L-Glutamate [extracellular] + L-Aspartate [extracellular] ⇌ L-Glutamate [cytosol] + L-Aspartate [cytosol]

32. D-Glucose Transport Via Pep:Pyr Pts (rxn05226_c)
   D-Glucose [extracellular] + Phosphoenolpyruvate [cytosol] → Pyruvate [cytosol] + D-glucose-6-phosphate [cytosol]

33. Na+/Proline-L Symporter (rxn05221_c)
   L-Proline [extracellular] + Na+ [extracellular] ⇌ L-Proline [cytosol] + Na+ [cytosol]

34. Trans-Rxnbwi-115362.Ce.Maizeexp.Asn_Asn (rxn05220_c)
   L-Asparagine [extracellular] ⇌ L-Asparagine [cytosol]

35. Cotransport of L-cysteine and H+ (rxn47074_c)
   2 H+ [extracellular] + 2 L-Cysteine [extracellular] ⇌ 2 H+ [cytosol] + 2 L-Cysteine [cytosol]

36. Chloride/Proton Antiport (rxn08233_c)
   2 Cl- [extracellular] + H+ [extracellular] ⇌ H+ [cytosol] + 2 Cl- [cytosol]

37. Cotransport of L-alanine and H+ (rxn47859_c)
   2 L-Alanine [extracellular] + 2 H+ [extracellular] ⇌ 2 L-Alanine [cytosol] + 2 H+ [cytosol]

38. Trans-Rxnbwi-115637.Ce.Maizeexp.Trp_Trp (rxn05663_c), EC 2.A.3.1.-
   L-Tryptophan [extracellular] + H+ [extracellular] ⇌ L-Tryptophan [cytosol] + H+ [cytosol]

39. sodium independent glutamine/arginine exchange (rxn27379_c)
   L-Arginine [extracellular] + L-Glutamine [extracellular] ⇌ L-Arginine [cytosol] + L-Glutamine [cytosol]

40. Cotransport of L-serine and H+ (rxn42988_c)
   2 L-Serine [extracellular] + 2 H+ [extracellular] ⇌ 2 L-Serine [cytosol] + 2 H+ [cytosol]

41. L-tyrosine transport via diffusion (extracellular to periplasm) (rxn09339_c)
   L-Tyrosine [extracellular] ⇌ L-Tyrosine [cytosol]